A KEGG organism pathway
Organism: Bacillus cereus ATCC 14579 (Prokaryotes > Bacteria > Bacilli > Bacillus)
Genes are placed on KEGG's reference pathway by orthology. The organism may not use every step.

Reaction sequence 1 (genes listed for only part of it):
1) Chorismate <=> Isochorismate (R01717, EC 5.4.4.2). Catalysed by isochorismate synthase: BC2303; menaquinone-specific isochorismate synthase: BC4856.
2) Isochorismate => 2-Succinyl-5-enolpyruvyl-6-hydroxy-3-cyclohexene-1-carboxylate. Isochorismate + 2-Oxoglutarate <=> 2-Succinyl-5-enolpyruvyl-6-hydroxy-3-cyclohexene-1-carboxylate + CO2 (R08165, EC 2.2.1.9). Catalysed by 2-succinyl-5-enolpyruvyl-6-hydroxy-3-cyclohexene-1-carboxylate synthase: BC4855.
3) 2-Succinyl-5-enolpyruvyl-6-hydroxy-3-cyclohexene-1-carboxylate => (1R,6R)-6-Hydroxy-2-succinylcyclohexa-2,4-diene-1-carboxylate. 2-Succinyl-5-enolpyruvyl-6-hydroxy-3-cyclohexene-1-carboxylate <=> (1R,6R)-6-Hydroxy-2-succinylcyclohexa-2,4-diene-1-carboxylate + Pyruvate (R08166, EC 4.2.99.20). Catalysed by 2-succinyl-6-hydroxy-2,4-cyclohexadiene-1-carboxylate synthase: BC4854.
4) (1R,6R)-6-Hydroxy-2-succinylcyclohexa-2,4-diene-1-carboxylate => 2-Succinylbenzoate. Reaction R04031. No gene is listed for this step.
5) 2-Succinylbenzoate => 2-Succinylbenzoyl-CoA. ATP + 2-Succinylbenzoate + CoA <=> AMP + Diphosphate + 2-Succinylbenzoyl-CoA (R04030, EC 6.2.1.26). Catalysed by o-succinylbenzoate---CoA ligase: BC4851.
6) 2-Succinylbenzoyl-CoA <=> 1,4-Dihydroxy-2-naphthoyl-CoA. 2-Succinylbenzoyl-CoA <=> 1,4-Dihydroxy-2-naphthoyl-CoA + H2O (R07263, EC 4.1.3.36). Catalysed by naphthoate synthase: BC4853.
7) 1,4-Dihydroxy-2-naphthoyl-CoA => 1,4-Dihydroxy-2-naphthoate. 1,4-Dihydroxy-2-naphthoyl-CoA + H2O <=> 1,4-Dihydroxy-2-naphthoate + CoA (R07262, EC 3.1.2.28). Catalysed by 1,4-dihydroxy-2-naphthoyl-CoA hydrolase: BC4915.
8) 1,4-Dihydroxy-2-naphthoate + all-trans-Polyprenyl diphosphate => Demethylmenaquinol. all-trans-Polyprenyl diphosphate + 1,4-Dihydroxy-2-naphthoate <=> Demethylmenaquinol + Diphosphate + CO2 (R10757, EC 2.5.1.74). Catalysed by 1,4-dihydroxy-2-naphthoate polyprenyltransferase: BC3149, BC4857.
9) Demethylmenaquinol => Menaquinol. Demethylmenaquinol + S-Adenosyl-L-methionine <=> Menaquinol + S-Adenosyl-L-homocysteine (R09736, EC 2.1.1.163). Catalysed by demethylmenaquinone methyltransferase / 2-methoxy-6-polyprenyl-1,4-benzoquinol methylase: BC1513.

Further reactions:
2-Methoxy-6-all-trans-polyprenyl-1,4-benzoquinol => 5-Methoxy-2-methyl-3-(all-trans-polyprenyl)benzene-1,4-diol. S-Adenosyl-L-methionine + 2-Methoxy-6-all-trans-polyprenyl-1,4-benzoquinol <=> S-Adenosyl-L-homocysteine + 5-Methoxy-2-methyl-3-(all-trans-polyprenyl)benzene-1,4-diol (R09737, EC 2.1.1.201). Catalysed by demethylmenaquinone methyltransferase / 2-methoxy-6-polyprenyl-1,4-benzoquinol methylase: BC1513.
Phylloquinone => Phylloquinol. Phylloquinone + NADH + H+ <=> Phylloquinol + NAD+ (R03816, EC 1.6.5.2). Catalysed by NAD(P)H dehydrogenase (quinone): BC4958.
Menaquinone => Menaquinol. Menaquinone + H+ + NADH <=> Menaquinol + NAD+ (R02964, EC 1.6.5.2). Catalysed by NAD(P)H dehydrogenase (quinone): BC4958.
3-(4-Hydroxyphenyl)pyruvate => Homogentisate. 3-(4-Hydroxyphenyl)pyruvate + Oxygen <=> Homogentisate + CO2 (R02521, EC 1.13.11.27). Catalysed by 4-hydroxyphenylpyruvate dioxygenase: BC0252.
2-Polyprenyl-6-methoxy-1,4-benzoquinone + S-Adenosyl-L-methionine <=> 2-Polyprenyl-3-methyl-6-methoxy-1,4-benzoquinone + S-Adenosyl-L-homocysteine (R08774). Catalysed by demethylmenaquinone methyltransferase / 2-methoxy-6-polyprenyl-1,4-benzoquinol methylase: BC1513.

This pathway is Ubiquinone and other terpenoid-quinone biosynthesis - Bacillus cereus ATCC 14579.
KEGG pathway bce00130
Class: Metabolism > Metabolism of cofactors and vitamins
